A KEGG organism pathway
Organism: Xanthomonas sontii (Prokaryotes > Bacteria > other Gammaproteobacteria > Xanthomonas)
The steps and any description are KEGG's general ones. This genome's genes are matched to them by orthology.
Only part of this genome's gene assignments is listed here.

[Reaction sequence 1 (genes listed for only part of it)]
Step 1: Benzoate => (1R,6S)-1,6-Dihydroxycyclohexa-2,4-diene-1-carboxylate. Benzoate + NADH + H+ + Oxygen <=> (1R,6S)-1,6-Dihydroxycyclohexa-2,4-diene-1-carboxylate + NAD+ (R05621, EC 1.14.12.10). Catalysed by benzoate/toluate 1,2-dioxygenase subunit beta: benB (RAB70_00665); benzoate/toluate 1,2-dioxygenase reductase component: benC (RAB70_00660).
Step 2: (1R,6S)-1,6-Dihydroxycyclohexa-2,4-diene-1-carboxylate => Catechol. Reaction R00813.
Step 3: New starting compound: Toluate => cis-1,2-Dihydroxy-4-methylcyclohexa-3,5-diene-1-carboxylate. Toluate + Oxygen + NADH + H+ <=> cis-1,2-Dihydroxy-4-methylcyclohexa-3,5-diene-1-carboxylate + NAD+ (R05290, EC 1.14.12.-). Catalysed by benzoate/toluate 1,2-dioxygenase subunit beta: benB; benzoate/toluate 1,2-dioxygenase reductase component: benC.
Step 4: cis-1,2-Dihydroxy-4-methylcyclohexa-3,5-diene-1-carboxylate => 4-Methylcatechol. Reaction R05292.
Step 5: New starting compound: o-Toluate => 1,2-Dihydroxy-6-methylcyclohexa-3,5-dienecarboxylate. o-Toluate + Oxygen + NADH + H+ <=> 1,2-Dihydroxy-6-methylcyclohexa-3,5-dienecarboxylate + NAD+ (R05428, EC 1.14.12.-). Catalysed by benzoate/toluate 1,2-dioxygenase subunit beta: benB; benzoate/toluate 1,2-dioxygenase reductase component: benC.
Step 6: 1,2-Dihydroxy-6-methylcyclohexa-3,5-dienecarboxylate => 2,3-Dihydroxytoluene. Reaction R05314.
Step 7: New starting compound: m-Methylbenzoate => 1,6-Dihydroxy-5-methylcyclohexa-2,4-dienecarboxylate. m-Methylbenzoate + NADH + Oxygen + H+ <=> 1,6-Dihydroxy-5-methylcyclohexa-2,4-dienecarboxylate + NAD+ (R05665, EC 1.14.12.-). Catalysed by benzoate/toluate 1,2-dioxygenase subunit beta: benB; benzoate/toluate 1,2-dioxygenase reductase component: benC.
Step 8: 1,6-Dihydroxy-5-methylcyclohexa-2,4-dienecarboxylate => 2,3-Dihydroxytoluene. Reaction R05309.

[Reaction sequence 2 (genes listed for only part of it)]
Step 1: Catechol => cis,cis-Muconate. Catechol + Oxygen <=> cis,cis-Muconate (R00817, EC 1.13.11.1). Catalysed by catechol 1,2-dioxygenase: catA (RAB70_00675).
Step 2: cis,cis-Muconate => (S)-5-Oxo-2,5-dihydrofuran-2-acetate. Reaction R06989.
Step 3: (S)-5-Oxo-2,5-dihydrofuran-2-acetate <=> 2-Oxo-2,3-dihydrofuran-5-acetate (R06990, EC 5.3.3.4). Catalysed by muconolactone D-isomerase: catC (RAB70_00680).
Step 4: 2-Oxo-2,3-dihydrofuran-5-acetate => 3-Oxoadipate. 2-Oxo-2,3-dihydrofuran-5-acetate + H2O <=> 3-Oxoadipate (R02991, EC 3.1.1.24). Catalysed by 3-oxoadipate enol-lactonase: pcaD (RAB70_04815).

[Further reactions]
  p-Tolualdehyde => Toluate. p-Tolualdehyde + NADP+ + H2O <=> Toluate + NADPH + H+ (R05289, EC 1.2.1.28). Catalysed by benzaldehyde dehydrogenase (NAD): RAB70_00645.
  2-Methylbenzaldehyde => o-Toluate. 2-Methylbenzaldehyde + NADP+ + H2O <=> o-Toluate + NADPH + H+ (R05663, EC 1.2.1.28). Catalysed by benzaldehyde dehydrogenase (NAD): RAB70_00645.
  3-Methylbenzaldehyde => m-Methylbenzoate. 3-Methylbenzaldehyde + NADP+ + H2O <=> m-Methylbenzoate + NADPH + H+ (R05664, EC 1.2.1.28). Catalysed by benzaldehyde dehydrogenase (NAD): RAB70_00645.
  Benzaldehyde => Benzoate. Benzaldehyde + NAD+ + H2O <=> Benzoate + NADH + H+ (R01419, EC 1.2.1.28). Catalysed by benzaldehyde dehydrogenase (NAD): RAB70_00645.
  4-Methylcatechol => 3-Methyl-cis,cis-hexadienedioate. 4-Methylcatechol + Oxygen <=> 3-Methyl-cis,cis-hexadienedioate (R05299, EC 1.13.11.1). Catalysed by catechol 1,2-dioxygenase: catA.
  Toluate => cis-1,2-Dihydroxy-4-methylcyclohexa-3,5-diene-1-carboxylate. Toluate + Oxygen + NADPH + H+ <=> cis-1,2-Dihydroxy-4-methylcyclohexa-3,5-diene-1-carboxylate + NADP+ (R05291, EC 1.14.12.-). Catalysed by benzoate/toluate 1,2-dioxygenase subunit beta: benB; benzoate/toluate 1,2-dioxygenase reductase component: benC.
  3,4-Dihydroxybenzoate => 3-Carboxy-cis,cis-muconate. 3,4-Dihydroxybenzoate + Oxygen <=> 3-Carboxy-cis,cis-muconate (R01631, EC 1.13.11.3). Catalysed by protocatechuate 3,4-dioxygenase, alpha subunit: pcaG (RAB70_04805); protocatechuate 3,4-dioxygenase, beta subunit: pcaH (RAB70_04800).
  4-Hydroxybenzoate => 3,4-Dihydroxybenzoate. 4-Hydroxybenzoate + Oxygen + NADPH + H+ <=> 3,4-Dihydroxybenzoate + NADP+ + H2O (R01298, EC 1.14.13.2). Catalysed by p-hydroxybenzoate 3-monooxygenase: pobA (RAB70_04760).
  Benzoate => (1R,6S)-1,6-Dihydroxycyclohexa-2,4-diene-1-carboxylate. Benzoate + NADPH + H+ + Oxygen <=> (1R,6S)-1,6-Dihydroxycyclohexa-2,4-diene-1-carboxylate + NADP+ (R05622, EC 1.14.12.10). Catalysed by benzoate/toluate 1,2-dioxygenase subunit beta: benB; benzoate/toluate 1,2-dioxygenase reductase component: benC.
  3-Hydroxybenzaldehyde => 3-Hydroxybenzoate. 3-Hydroxybenzaldehyde + NAD+ + H2O <=> 3-Hydroxybenzoate + NADH + H+ (R07667, EC 1.2.1.28). Catalysed by benzaldehyde dehydrogenase (NAD): RAB70_00645.
  Salicylate => Catechol. Salicylate + Oxygen + NADH + H+ <=> Catechol + CO2 + NAD+ + H2O (R00818, EC 1.14.13.1). Catalysed by salicylate hydroxylase: salA (RAB70_00625).
  1-Hydroxy-2-naphthoate => Naphthalene-1,2-diol. 1-Hydroxy-2-naphthoate + NADH + H+ + Oxygen <=> Naphthalene-1,2-diol + CO2 + NAD+ + H2O (R05632, EC 1.14.13.1). Catalysed by salicylate hydroxylase: salA.
  3-Methylsalicylate => 2,3-Dihydroxytoluene. 3-Methylsalicylate + Oxygen + NADH + H+ <=> 2,3-Dihydroxytoluene + NAD+ + CO2 + H2O (R06915, EC 1.14.13.1). Catalysed by salicylate hydroxylase: salA.
  1-Hydroxymethylnaphthalene => 1-Naphthaldehyde. 1-Hydroxymethylnaphthalene + NAD+ <=> 1-Naphthaldehyde + NADH + H+ (R06917, EC 1.1.1.1). Catalysed by S-(hydroxymethyl)glutathione dehydrogenase / alcohol dehydrogenase: RAB70_07365; alcohol dehydrogenase, propanol-preferring: adhP (RAB70_03355).
  (2-Naphthyl)methanol => 2-Naphthaldehyde. (2-Naphthyl)methanol + NAD+ <=> 2-Naphthaldehyde + NADH + H+ (R06927, EC 1.1.1.1). Catalysed by S-(hydroxymethyl)glutathione dehydrogenase / alcohol dehydrogenase: RAB70_07365; alcohol dehydrogenase, propanol-preferring: adhP.
  2-Fluorobenzoate => 6-Fluorocyclohexadiene-cis,cis-1,2-diol-1-carboxylate. 2-Fluorobenzoate + NADH + H+ + Oxygen <=> 6-Fluorocyclohexadiene-cis,cis-1,2-diol-1-carboxylate + NAD+ (R08101, EC 1.14.12.10). Catalysed by benzoate/toluate 1,2-dioxygenase subunit beta: benB; benzoate/toluate 1,2-dioxygenase reductase component: benC.
  3-Fluorobenzoate => 5-Fluorocyclohexadiene-cis,cis-1,2-diol-1-carboxylate. 3-Fluorobenzoate + NADH + H+ + Oxygen <=> 5-Fluorocyclohexadiene-cis,cis-1,2-diol-1-carboxylate + NAD+ (R08109, EC 1.14.12.10). Catalysed by benzoate/toluate 1,2-dioxygenase subunit beta: benB; benzoate/toluate 1,2-dioxygenase reductase component: benC.
  4-Fluorobenzoate => 4-Fluorocyclohexadiene-cis,cis-1,2-diol-1-carboxylate. 4-Fluorobenzoate + NADH + H+ + Oxygen <=> 4-Fluorocyclohexadiene-cis,cis-1,2-diol-1-carboxylate + NAD+ (R08110, EC 1.14.12.10). Catalysed by benzoate/toluate 1,2-dioxygenase subunit beta: benB; benzoate/toluate 1,2-dioxygenase reductase component: benC.

The pathway described above: Degradation of aromatic compounds - Xanthomonas sontii
KEGG pathway xso01220
Class: Pathway map

[Modules complete in this genome]
  Benzoate degradation, benzoate => catechol / methylbenzoate => methylcatechol (M00551)
  Catechol ortho-cleavage, catechol => 3-oxoadipate (M00568)
